# Sulfur cycle - Paenibacillus roseipurpureus
KEGG pathway proo01320
Organism: Paenibacillus roseipurpureus (Prokaryotes > Bacteria > Bacilli > Paenibacillus)
The steps and any description are KEGG's general ones. This genome's genes are matched to them by orthology.
Class: Pathway map

Sulfur is one of the six most common chemical elements CHNOPS that constitute living organisms. This map shows a biogeochemical cycle of sulfur compounds and how different microorganisms are responsible for chemical transformations under different environments including atmospheric, hydrospheric and lithospheric environments. Details of chemical reactions and responsible enzymes are shown in map00920 for Sulfur metabolism. Here chemical transformations are represented by KEGG modules, including sulfur reduction from elemental sulfur to hydrogen sulfide by sulfur-reducing bacteria and archaea, sulfide oxidation from hydrogen sulfide to elemental sulfur by sulfur-oxidizing phototrophs, sulfur oxidataion from thiosulfate to sulfate by sulfur-oxidizing chemotrophs, dissimilatory sulfate reduction by sulfate-reducing bacteria and archaea, and assimilatory sulfate reduction by both prokaryotes and eukaryotes excluding animals.

Assimilatory sulfate reduction, sulfate => H2S (module M00176, complete in this genome):
1) Sulfate => Adenylyl sulfate. ATP + Sulfate <=> Diphosphate + Adenylyl sulfate (R00529, EC 2.7.7.4). Catalysed by bifunctional enzyme CysN/CysC: MJB10_03145; sulfate adenylyltransferase subunit 2: cysD (MJB10_03140).
2) Adenylyl sulfate => 3'-Phosphoadenylyl sulfate. ATP + Adenylyl sulfate <=> ADP + 3'-Phosphoadenylyl sulfate (R00509, EC 2.7.1.25). Catalysed by bifunctional enzyme CysN/CysC: MJB10_03145.
3) 3'-Phosphoadenylyl sulfate => Sulfite. Thioredoxin + 3'-Phosphoadenylyl sulfate <=> Thioredoxin disulfide + Sulfite + Adenosine 3',5'-bisphosphate (R02021, EC 1.8.4.8). Catalysed by phosphoadenosine phosphosulfate reductase: MJB10_24805.
4) Sulfite => Hydrogen sulfide. Hydrogen sulfide + 3 NADP+ + 3 H2O <=> Sulfite + 3 NADPH + 3 H+ (R00858, EC 1.8.1.2). Catalysed by sulfite reductase (NADPH) flavoprotein alpha-component: MJB10_09445, MJB10_25555; sulfite reductase (NADPH) hemoprotein beta-component: cysI (MJB10_09450).

Further reactions:
Hydrogen sulfide => L-Cysteine. O-Acetyl-L-serine + Hydrogen sulfide <=> L-Cysteine + Acetate (R00897, EC 2.5.1.47). Catalysed by cysteine synthase: cysK (MJB10_01125), cysK (MJB10_21230), cysK (MJB10_25355).

Other genes on the map:
MJB10_24625: DoxX family protein [K16937; EC 1.8.5.2]

Modules complete in this genome:
Cysteine biosynthesis, serine => cysteine (M00021)
Assimilatory sulfate reduction, sulfate => H2S (M00176)
